Organism: Saccharomyces cerevisiae S288C
Source: YMDB

Proteins:
Probable 1-acyl-sn-glycerol-3-phosphate acyltransferase (SLC1, YDL052C, P33333); Glycerol-3-phosphate O-acyltransferase 1 (GPT1, YBL011W, P32784); Glycerol-3-phosphate O-acyltransferase 2 (GPT2, YKR067W, P36148); Lysophospholipid acyltransferase (ALE1, YOR175C, Q08548); CDP-diacylglycerol--glycerol-3-phosphate 3-phosphatidyltransferase (PGS1, YCL004W, P25578); Phosphatidate cytidylyltransferase (CDS1, YBR029C, P38221); Cardiolipin synthase (CRD1, YDL142C, Q07560); Lipase 5 (TGL5, YOR081C, Q12043); Lipase 4 (TGL4, YKR089C, P36165); Phosphatidylglycerophosphatase GEP4, mitochondrial (GEP4, YHR100C, P38812); Taz1p (N1NWI7); Cld1p (N1P9W4); Mitochondrial distribution and morphology protein 35 (MDM35, YKL053C-A, O60200); Mitochondrial distribution and morphology protein 10 (MDM10, YAL010C, P18409); Maintenance of mitochondrial morphology protein 1 (MMM1, YLL006W, P41800); Mitochondrial distribution and morphology protein 34 (MDM34, YGL219C, P53083); Phosphatidate cytidylyltransferase, mitochondrial (TAM41, YGR046W, P53230); Protein UPS1, mitochondrial (UPS1, YLR193C, Q05776); Lysophosphatidic acid:oleoyl-CoA acyltransferase 1 (LOA1, YPR139C, Q06508); Mitochondrial distribution and morphology protein 12 (MDM12, YOL009C, Q92328)

Metabolites:
Coenzyme A; Glycerol 3-phosphate; Pyrophosphate; LPA(16:0/0:0); Cytidine triphosphate; Palmityl-CoA; Dihydroxyacetone phosphate; Cytidine monophosphate; NADPH; NADP; hexadec-2-enoyl-CoA; palmitoyl-CoA; hydron; water; phosphate; PA(16:0/16:1(9Z)); CL(14:1(9Z)/18:1(9Z)/20:1(13Z)/20:1(13Z)); 1-MLCL(0:0/16:0/16:0/16:0); 2-MLCL(16:0/16:0/16:0/0:0); CDP-DG(14:1(9Z)/18:1(9Z)); CDP-DG(20:1(13Z)/20:1(13Z)); PA(14:1(9Z)/18:1(9Z)); PGP(14:1(9Z)/18:1(9Z)); PG(14:1(9Z)/18:1(9Z)); Glycerone phosphate

Reactions of these enzymes among the pathway's metabolites:
1. PA(14:1(9Z)/18:1(9Z)) + Hydrogen Ion + Cytidine triphosphate => Pyrophosphate + CDP-DG(14:1(9Z)/18:1(9Z)); enzyme: Phosphatidate cytidylyltransferase (CDS1), Phosphatidate cytidylyltransferase, mitochondrial (TAM41)
2. CDP-DG(14:1(9Z)/18:1(9Z)) + Glycerol 3-phosphate => PGP(14:1(9Z)/18:1(9Z)) + Hydrogen Ion + Cytidine monophosphate; enzyme: CDP-diacylglycerol--glycerol-3-phosphate 3-phosphatidyltransferase (PGS1)
3. PGP(14:1(9Z)/18:1(9Z)) + Water => Phosphate + PG(14:1(9Z)/18:1(9Z)); enzyme: Phosphatidylglycerophosphatase GEP4, mitochondrial (GEP4)
4. PG(14:1(9Z)/18:1(9Z)) + CDP-DG(20:1(13Z)/20:1(13Z)) => Cytidine monophosphate + Hydrogen Ion + CL(14:1(9Z)/18:1(9Z)/20:1(13Z)/20:1(13Z)); enzyme: Cardiolipin synthase (CRD1)
5. CL(14:1(9Z)/18:1(9Z)/20:1(13Z)/20:1(13Z)) => 1-MLCL(0:0/16:0/16:0/16:0); enzyme: Cld1p (N1P9W4)
6. 2-MLCL(16:0/16:0/16:0/0:0) => CL(14:1(9Z)/18:1(9Z)/20:1(13Z)/20:1(13Z)); enzyme: Taz1p (N1NWI7)

Pathway: Cardiolipin Biosynthesis CL(14:1(9Z)/18:1(9Z)/20:1(13Z)/20:1(13Z)) (PW011354)